One subsystem of 566551.12 (emmamglass/ProbioticsAndWomensHealth), a genome-scale metabolic model of Cedecea davisae DSM 4568: 3 reactions and 8 genes.
The model file names no subsystems; reactions are grouped by the subsystem or pathway that their identifiers have in BiGG, VMH, KEGG or MetaCyc, so a group may be only a fragment of its pathway.
Identifiers like cnt:JT31_14090 are KEGG genes, often of other species, which seem to stand in for this genome's matching genes.

reaction | equation | compartment | EC | gene rule | PMID
5-phosphoribulose kinase | ATP + D-Ribulose5-phosphate <-> D-Ribulose 1,5-bisphosphate + ADP + H+ | cytosol | 2.7.1.19 | cnt:JT31_14090 | -
Transketolase, Putative | D-fructose-6-phosphate + Glyceraldehyde3-phosphate <-> D-Xylulose5-phosphate + D-Erythrose4-phosphate | cytosol | 2.2.1.1 | kmi:VW41_15680 or clap:NCTC11466_01295 or cem:LH23_01810 or cem:LH23_22395 or apv:Apar_0129 | -
Sedoheptulose 1,7-Bisphosphate D-Glyceraldehyde-3-Phosphate-Lyase | Glycerone-phosphate + D-Erythrose4-phosphate <-> Sedoheptulose 1,7-bisphosphate | cytosol | 4.1.2.-, 4.1.2.13 | cem:LH23_20855 or cnt:JT31_15935 | -

Genes: cem:LH23_20855, cnt:JT31_15935, cnt:JT31_14090, kmi:VW41_15680, clap:NCTC11466_01295, cem:LH23_01810, cem:LH23_22395, apv:Apar_0129

Subsystem: Carbon fixation in photosynthetic organisms